model_modified (SysBioChalmers/EnzymeConstrained_humanModels): Pentose and glucuronate interconversions
Organism: Homo sapiens
11 reactions and 10 genes.

reaction | equation | compartment | EC | gene rule | PMID
HMR_4592 | D-xylose + H+ + NADPH <=> NADP+ + xylitol | cytosol | 1.1.1.21 | AKR1B1 | -
HMR_4591 | NAD+ + xylitol => H+ + L-xylulose + NADH | cytosol | 1.1.1.15 | PECR or MECR | 13373783
HMR_4590 | H+ + L-xylulose + NADPH => NADP+ + xylitol | cytosol | 1.1.1.10 | DCXR | 28341, 4397414, 6821187
HMR_4593 | NAD+ + xylitol => D-xylulose + H+ + NADH | cytosol | 1.1.1.9 | SORD | -
HMR_4595 | ADP + D-xylulose-5-phosphate + H+ <=> ATP + D-xylulose | cytosol | 2.7.1.17 | XYLB | -
HMR_8342 | H+ + L-xylulose + NADH <=> L-arabitol + NAD+ | cytosol | - | - | -
HMR_8341 | H+ + L-arabinose + NADPH => L-arabitol + NADP+ | cytosol | 1.1.1.21, 1.1.1.2 | AKR7A2 or AKR1B1 or AKR1A1 | -
HMR_8344 | glucuronate + H+ + NADPH <=> L-gulonate + NADP+ | endoplasmic reticulum | - | AKR1A1 | -
HMR_8727 | H2O + UDP-glucuronate => D-glucuronate 1-phosphate + 2 H+ + UMP | cytosol | 2.4.1.117 | ALG5 | -
HMR_8729 | H2O + UDP-glucuronate => glucuronate + H+ + UDP | cytosol | 4.1.1.35 | UXS1 | -
HMR_6537 | glucuronate + H+ + NADPH <=> L-gulonate + NADP+ | cytosol | 1.1.1.2 | AKR1A1 | 1748675